# Cardiolipin Biosynthesis CL(11:0/16:0/18:0/23:0) (PW186376)

Organism: Homo sapiens
Category: Metabolic

## Summary
Cardiolipin (CL) is an important component of the inner mitochondrial membrane where it constitutes about 20% of the total lipid composition. It is essential for the optimal function of numerous enzymes that are involved in mitochondrial energy metabolism (Wikipedia). Cardiolipin biosynthesis occurs mainly in the mitochondria, but there also exists an alternative synthesis route for CDP-diacylglycerol that takes place in the endoplasmic reticulum. This second route may supplement this pathway. All membrane-localized enzymes are coloured dark green in the image. First, dihydroxyacetone phosphate (or glycerone phosphate) from glycolysis is used by the cytosolic enzyme glycerol-3-phosphate dehydrogenase [NAD(+)] to synthesize sn-glycerol 3-phosphate. Second, the mitochondrial outer membrane enzyme glycerol-3-phosphate acyltransferase esterifies an acyl-group to the sn-1 position of sn-glycerol 3-phosphate to form 1-acyl-sn-glycerol 3-phosphate (lysophosphatidic acid or LPA). Third, the enzyme 1-acyl-sn-glycerol-3-phosphate acyltransferase converts LPA into phosphatidic acid (PA or 1,2-diacyl-sn-glycerol 3-phosphate) by esterifying an acyl-group to the sn-2 position of the glycerol backbone. PA is then transferred to the inner mitochondrial membrane to continue cardiolipin synthesis. Fourth, magnesium-dependent phosphatidate cytidylyltransferase catalyzes the conversion of PA into CDP-diacylglycerol. Fifth, CDP-diacylglycerol--glycerol-3-phosphate 3-phosphatidyltransferase synthesizes phosphatidylglycerophosphate (PGP). Sixth, phosphatidylglycerophosphatase and protein-tyrosine phosphatase dephosphorylates PGP to form phosphatidylglycerol (PG). Last, cardiolipin synthase catalyzes the synthesis of cardiolipin by transferring a phosphatidyl group from a second CDP-diacylglycerol to PG. It requires a divalent metal cation cofactor.

## References
PMID 16678169, PMID 21173190, PMID 22409430, PMID 18238778, PMID 16460752